One subsystem of AGORA2 Campylobacter jejuni subsp jejuni 1893, a genome-scale metabolic model of Campylobacter jejuni subsp jejuni 1893, version 2.01: 15 reactions and 10 genes.

1. 1-deoxy-D-xylulose 5-phosphate synthase, EC 4.1.3.37
   Glyceraldehyde 3-phosphate + H+ + Pyruvate -> CO2 + 1-deoxy-D-xylulose 5-phosphate  (cytosol)
   Genes: 889234.3.1545.peg

2. 1-deoxy-D-xylulose reductoisomerase, reversible, EC 1.1.1.267
   1-deoxy-D-xylulose 5-phosphate + H+ + NADPH <-> 2-C-methyl-D-erythritol 4-phosphate + NADP+  (cytosol)
   Genes: CJE79_RS04070 or WP_002853864.1

3. 2-C-methyl-D-erythritol 4-phosphate cytidylyltransferase, EC 2.7.7.60
   2-C-methyl-D-erythritol 4-phosphate + CTP + H+ -> 4-(cytidine 5-diphospho)-2-C-methyl-D-erythritol + Diphosphate  (cytosol)
   Genes: CJE79_RS01130

4. 4-(cytidine 5-diphospho)-2-C-methyl-D-erythritol kinase, EC 2.7.1.148
   4-(cytidine 5-diphospho)-2-C-methyl-D-erythritol + ATP -> 2-phospho-4-(cytidine 5-diphospho)-2-C-methyl-D-erythritol + ADP + H+  (cytosol)
   Genes: CJE79_RS01735

5. 2-C-methyl-D-erythritol 2,4-cyclodiphosphate synthase, EC 4.6.1.12
   2-phospho-4-(cytidine 5-diphospho)-2-C-methyl-D-erythritol -> 2-C-methyl-D-erythritol 2,4-cyclodiphosphate + CMP  (cytosol)
   Genes: CJE79_RS01130

6. 2C-methyl-D-erythritol 2,4 cyclodiphosphate dehydratase, EC 1.17.7.1
   2-C-methyl-D-erythritol 2,4-cyclodiphosphate + NADH -> 1-hydroxy-2-methyl-2-(E)-butenyl 4-diphosphate + H2O + NAD+  (cytosol)
   Genes: CJE79_RS03095

7. 1-hydroxy-2-methyl-2-(E)-butenyl 4-diphosphate reductase (dmpp), EC 1.17.1.2
   1-hydroxy-2-methyl-2-(E)-butenyl 4-diphosphate + H+ + NADH -> Dimethylallyl diphosphate + H2O + NAD+  (cytosol)
   Genes: CJE79_RS04450 or WP_002857098.1

8. 4-hydroxy-3-methylbut-2-enyl diphosphate reductase (NADP), reversible, EC 1.17.1.2
   1-hydroxy-2-methyl-2-(E)-butenyl 4-diphosphate + H+ + NADPH <-> Dimethylallyl diphosphate + H2O + NADP+  (cytosol)
   Genes: WP_002857098.1 or CJE79_RS04450

9. dimethylallyl-diphosphate:leachianone-G 2-dimethylallyltransferase
   Dimethylallyl diphosphate + Leachianone G <-> Diphosphate + Sophoraflavanone G  (cytosol)
   Genes: CJE79_RS06025

10. 1-hydroxy-2-methyl-2-(E)-butenyl 4-diphosphate reductase (ipdp), EC 1.17.1.2
   1-hydroxy-2-methyl-2-(E)-butenyl 4-diphosphate + H+ + NADH -> H2O + Isopentenyl diphosphate + NAD+  (cytosol)
   Genes: CJE79_RS04450 or WP_002857098.1

11. all-trans-Heptaprenyltransferase, EC 2.5.1.90
   all-trans-Heptaprenyl diphosphate + Isopentenyl diphosphate -> all-trans-Octaprenyl diphosphate + Diphosphate  (cytosol)

12. trans-hexaprenyltranstransferase, EC 2.5.1.30
   all-trans-Hexaprenyl diphosphate + Isopentenyl diphosphate -> all-trans-Heptaprenyl diphosphate + Diphosphate  (cytosol)

13. Hexaprenyl-pyrophosphate-synthase, EC 2.5.1.83
   Farnesyl diphosphate + 3 Isopentenyl diphosphate -> all-trans-Hexaprenyl diphosphate + 3 Diphosphate  (cytosol)

14. isopentenyl-diphosphateNAD(P)+ oxidoreductase, EC 1.17.1.2
   1-hydroxy-2-methyl-2-(E)-butenyl 4-diphosphate + H+ + NADPH -> H2O + Isopentenyl diphosphate + NADP+  (cytosol)
   Genes: WP_002857098.1 or CJE79_RS04450

15. S-prenyl-L-cysteine:oxygen oxidoreductase
   H2O + O2 + Prenyl-L-cysteine -> L-cysteine + Hydrogen peroxide + Prenal  (cytosol)
   Genes: WP_002929725.1

Genes: CJE79_RS01735, CJE79_RS04450, WP_002857098.1, CJE79_RS04070, WP_002853864.1, 889234.3.1545.peg, CJE79_RS06025, CJE79_RS03095, CJE79_RS01130, WP_002929725.1

Subsystem: Terpenoid backbone biosynthesis